Vitamin B6 metabolism in Enterococcus faecalis T7
Subsystem of AGORA2 Enterococcus faecalis T7, a genome-scale metabolic model of Enterococcus faecalis T7, version 2.01. It holds 3 reactions and 3 genes.

reaction | equation | compartment | EC | gene rule | PMID
4HTHRS: 4-Hydroxy-L-threonine synthase | H2O + O-Phospho-4-hydroxy-L-threonine -> 4-Hydroxy-L-threonine + phosphate | cytosol | 4.2.3.1 | WUE_RS16405 | -
PERD: Erythronate 4-phosphate (4per) dehydrogenase | 4-Phospho-D-erythronate + NAD+ <-> H+ + NADH + 2-Oxo-3-hydroxy-4-phosphobutanoate | cytosol | 1.1.1.290 | 1169254.3.665_4.peg | -
PYDXK: Pyridoxal Kinase | ATP + Pyridoxal -> ADP + H+ + Pyridoxal 5-phosphate | cytosol | 2.7.1.35 | 1169254.3.2146_12.peg | -

Genes: WUE_RS16405, 1169254.3.665_4.peg, 1169254.3.2146_12.peg